Biosynthesis of secondary metabolites - Micrococcus yunnanensis (part 2 of 2)
KEGG pathway myu01110
Organism: Micrococcus yunnanensis (Prokaryotes > Bacteria > Actinomycetota > Micrococcus)
The steps and any description are KEGG's general ones. This genome's genes are matched to them by orthology.
Only part of this genome's gene assignments is listed here.

[Further reactions]
- trans,trans-Farnesyl diphosphate <=> di-trans,poly-cis-Undecaprenyl diphosphate. trans,trans-Farnesyl diphosphate + 8 Isopentenyl diphosphate <=> di-trans,poly-cis-Undecaprenyl diphosphate + 8 Diphosphate (R06447, EC 2.5.1.31). Catalysed by undecaprenyl diphosphate synthase: M8233_05825.
- Acyl-carrier protein + Malonyl-CoA <=> Malonyl-[acyl-carrier protein]. Malonyl-CoA + Acyl-carrier protein <=> CoA + Malonyl-[acyl-carrier protein] (R01626, EC 2.3.1.39). Catalysed by [acyl-carrier-protein] S-malonyltransferase: M8233_04345.
- Acetyl-CoA <=> Malonyl-CoA. ATP + Acetyl-CoA + HCO3- <=> ADP + Orthophosphate + Malonyl-CoA (R00742, EC 6.4.1.2). Catalysed by acetyl-CoA/propionyl-CoA/long-chain acyl-CoA carboxylase, biotin carboxylase, biotin carboxyl carrier protein: M8233_02730, M8233_09135.
- Acetaldehyde <=> Acetate. Acetaldehyde + NAD+ + H2O <=> Acetate + NADH + H+ (R00710, EC 1.2.1.3). Catalysed by aldehyde dehydrogenase (NAD+): M8233_00245.
- Acetate <=> Acetyl-CoA. ATP + Acetate + CoA <=> AMP + Diphosphate + Acetyl-CoA (R00235, EC 6.2.1.1). Catalysed by acetyl-CoA synthetase: acs (M8233_01005), M8233_01245, acs (M8233_08725), M8233_09785.
- Propanoyl-CoA + Acetyl-CoA <=> 2-Methylacetoacetyl-CoA. Propanoyl-CoA + Acetyl-CoA <=> CoA + 2-Methylacetoacetyl-CoA (R00927, EC 2.3.1.16). Catalysed by acetyl-CoA acyltransferase: M8233_09270.
- Acetaldehyde <=> Acetate. Acetaldehyde + NADP+ + H2O <=> Acetate + NADPH + H+ (R00711, EC 1.2.1.-). Catalysed by aldehyde dehydrogenase: M8233_10285.
- Malonyl-CoA <=> Dodecanoyl-[acyl-carrier protein]. Malonyl-CoA + Acetyl-CoA <=> Dodecanoyl-[acyl-carrier protein] (R11671). Catalysed by 3-oxoacyl-[acyl-carrier protein] reductase: fabG (M8233_01430), M8233_05480, M8233_05555; [acyl-carrier-protein] S-malonyltransferase: M8233_04345.
- L-Aspartate <=> Oxaloacetate. L-Aspartate + 2-Oxoglutarate <=> Oxaloacetate + L-Glutamate (R00355, EC 2.6.1.1). Catalysed by aspartate aminotransferase: M8233_08290.
- Pyruvate <=> Phosphoenolpyruvate. ATP + Pyruvate <=> ADP + Phosphoenolpyruvate (R00200, EC 2.7.1.40). Catalysed by pyruvate kinase: pyk (M8233_05200), M8233_07315.
- Pyruvate <=> Acetyl-CoA. Pyruvate + CoA + NAD+ <=> Acetyl-CoA + CO2 + NADH + H+ (R00209, EC 1.2.1.104). Catalysed by pyruvate dehydrogenase E1 component: aceE (M8233_04355); dihydrolipoyl dehydrogenase: lpdA; pyruvate dehydrogenase E2 component (dihydrolipoyllysine-residue acetyltransferase): sucB (M8233_06390).
- Oxaloacetate <=> Phosphoenolpyruvate. GTP + Oxaloacetate <=> GDP + Phosphoenolpyruvate + CO2 (R00431, EC 4.1.1.32). Catalysed by phosphoenolpyruvate carboxykinase (GTP): M8233_01515.
- Oxaloacetate <=> Phosphoenolpyruvate. ITP + Oxaloacetate <=> IDP + Phosphoenolpyruvate + CO2 (R00726, EC 4.1.1.32). Catalysed by phosphoenolpyruvate carboxykinase (GTP): M8233_01515.
- L-Tyrosine <=> 3-(4-Hydroxyphenyl)pyruvate. L-Tyrosine + 2-Oxoglutarate <=> 3-(4-Hydroxyphenyl)pyruvate + L-Glutamate (R00734, EC 2.6.1.1, 2.6.1.9). Catalysed by aspartate aminotransferase: M8233_08290; histidinol-phosphate aminotransferase: M8233_03405, M8233_09655.
- Isopentenyl diphosphate + Geranyl diphosphate <=> 2-cis,6-trans-Farnesyl diphosphate. Geranyl diphosphate + Isopentenyl diphosphate <=> 2-cis,6-trans-Farnesyl diphosphate + Diphosphate (R08528, EC 2.5.1.68). Catalysed by short-chain Z-isoprenyl diphosphate synthase: M8233_02340.
- Dimethylallyl diphosphate <=> tRNA containing 6-isopentenyladenosine. Dimethylallyl diphosphate + tRNA adenine <=> Diphosphate + tRNA containing 6-isopentenyladenosine (R01122, EC 2.5.1.75). Catalysed by tRNA dimethylallyltransferase: miaA (M8233_03365).
- Dimethylallyl diphosphate <=> 1-Hydroxy-2-methyl-2-butenyl 4-diphosphate. Dimethylallyl diphosphate + 2 Oxidized ferredoxin + H2O <=> 1-Hydroxy-2-methyl-2-butenyl 4-diphosphate + 2 Reduced ferredoxin + 2 H+ (R08210, EC 1.17.7.4). Catalysed by 4-hydroxy-3-methylbut-2-en-1-yl diphosphate reductase: M8233_07770.
- L-Valine <=> 3-Methyl-2-oxobutanoic acid. L-Valine + Pyruvate <=> 3-Methyl-2-oxobutanoic acid + L-Alanine (R01215, EC 2.6.1.66). Catalysed by alanine-synthesizing transaminase: M8233_07800.
- 2-Oxoglutarate <=> Succinyl-CoA. 2-Oxoglutarate + CoA + NAD+ <=> Succinyl-CoA + CO2 + NADH + H+ (R08549, EC 1.2.1.105). Catalysed by dihydrolipoyl dehydrogenase: lpdA; multifunctional 2-oxoglutarate metabolism enzyme: M8233_03595.
- L-Glutamate <=> 2-Oxoglutarate. 2 L-Glutamate + NADP+ <=> L-Glutamine + 2-Oxoglutarate + NADPH + H+ (R00114, EC 1.4.1.13). Catalysed by glutamate synthase (NADPH) large chain: gltB (M8233_05190); glutamate synthase (NADPH) small chain: M8233_05195.
- L-Glutamate <=> L-Glutamyl 5-phosphate. ATP + L-Glutamate <=> ADP + L-Glutamyl 5-phosphate (R00239, EC 2.7.2.11). Catalysed by glutamate 5-kinase: proB (M8233_04735).
- L-Glutamate <=> N-Acetyl-L-glutamate. Acetyl-CoA + L-Glutamate <=> CoA + N-Acetyl-L-glutamate (R00259, EC 2.3.1.1). Catalysed by amino-acid N-acetyltransferase: M8233_00480; glutamate N-acetyltransferase / amino-acid N-acetyltransferase: argJ (M8233_06905).
- N-Acetyl-L-glutamate <=> N-Acetyl-L-glutamate 5-phosphate. ATP + N-Acetyl-L-glutamate <=> ADP + N-Acetyl-L-glutamate 5-phosphate (R02649, EC 2.7.2.8). Catalysed by acetylglutamate kinase: argB (M8233_06900).
- Links L-2,4-Diaminobutanoate and 1,3-Diaminopropane. L-2,4-Diaminobutanoate <=> 1,3-Diaminopropane + CO2 (R07650, EC 4.1.1.86). Catalysed by L-2,4-diaminobutyrate decarboxylase: M8233_04990.
- Uroporphyrinogen I <=> Coproporphyrinogen I. Uroporphyrinogen I <=> Coproporphyrinogen I + 4 CO2 (R04972, EC 4.1.1.37). Catalysed by uroporphyrinogen decarboxylase: hemE.
- Coproporphyrinogen III <=> Coproporphyrin III. Coproporphyrinogen III + 3 Oxygen <=> Coproporphyrin III + 3 Hydrogen peroxide (R04178, EC 1.3.3.15). Catalysed by protoporphyrinogen/coproporphyrinogen III oxidase: M8233_07270.
- Heme <=> Heme O. Heme + H2O + trans,trans-Farnesyl diphosphate <=> Heme O + Diphosphate (R07411, EC 2.5.1.141). Catalysed by heme o synthase: M8233_05410.
- Heme O <=> Heme A. Heme O + H2O + 2 Acceptor <=> Heme A + 2 Reduced acceptor (R07412, EC 1.17.99.9). Catalysed by heme a synthase: M8233_05415.
- 3-Phospho-D-glycerate <=> 3-Phospho-D-glyceroyl phosphate. ATP + 3-Phospho-D-glycerate <=> ADP + 3-Phospho-D-glyceroyl phosphate (R01512, EC 2.7.2.3). Catalysed by phosphoglycerate kinase: M8233_05370.
- 3-Phospho-D-glycerate <=> 3-Phosphonooxypyruvate. 3-Phospho-D-glycerate + NAD+ <=> 3-Phosphonooxypyruvate + NADH + H+ (R01513, EC 1.1.1.95). Catalysed by D-3-phosphoglycerate dehydrogenase / 2-oxoglutarate reductase: serA (M8233_04015).
- L-Serine <=> Pyruvate. L-Serine <=> Pyruvate + Ammonia (R00220, EC 4.3.1.17, 4.3.1.19). Catalysed by L-serine dehydratase: M8233_01180; threonine dehydratase: ilvA (M8233_02305).
- L-Serine <=> O-Phospho-L-serine. O-Phospho-L-serine + H2O <=> L-Serine + Orthophosphate (R00582, EC 3.1.3.3). Catalysed by phosphoserine phosphatase: serB (M8233_05490).
- O-Phospho-L-serine <=> 3-Phosphonooxypyruvate. O-Phospho-L-serine + 2-Oxoglutarate <=> 3-Phosphonooxypyruvate + L-Glutamate (R04173, EC 2.6.1.52). Catalysed by phosphoserine aminotransferase: serC (M8233_01850).
- L-Serine <=> L-Cysteine. L-Serine + Hydrogen sulfide <=> L-Cysteine + H2O (R00891, EC 4.2.1.22). Catalysed by cystathionine beta-synthase: M8233_08420.
- L-Serine <=> L-Cystathionine. L-Serine + L-Homocysteine <=> L-Cystathionine + H2O (R01290, EC 4.2.1.22). Catalysed by cystathionine beta-synthase: M8233_08420.
- L-Cystathionine <=> L-Cysteine. L-Cystathionine + H2O <=> L-Cysteine + Ammonia + 2-Oxobutanoate (R01001, EC 4.4.1.1). Catalysed by cystathionine gamma-lyase: M8233_10815.
- 2-(2'-Methylthio)ethylmalic acid <=> 3-(2'-Methylthio)ethylmalic acid (R08620, EC 4.2.1.170). Catalysed by 3-isopropylmalate/(R)-2-methylmalate dehydratase large subunit: leuC.
- 2-Oxo-5-methylthiopentanoic acid <=> Homomethionine. 2-Oxo-5-methylthiopentanoic acid + L-Amino acid <=> Homomethionine + 2-Oxo acid (R08622, EC 2.6.1.-). Catalysed by branched-chain amino acid aminotransferase: M8233_04035.
- L-Homocysteine <=> L-Methionine. 5-Methyltetrahydropteroyltri-L-glutamate + L-Homocysteine <=> Tetrahydropteroyltri-L-glutamate + L-Methionine (R04405, EC 2.1.1.14). Catalysed by 5-methyltetrahydropteroyltriglutamate--homocysteine methyltransferase: M8233_10065.
- 2-Phospho-D-glycerate <=> Phosphoenolpyruvate. 2-Phospho-D-glycerate <=> Phosphoenolpyruvate + H2O (R00658, EC 4.2.1.11). Catalysed by enolase 1/2/3: eno (M8233_02260).
- 2-Phospho-D-glycerate <=> 3-Phospho-D-glycerate (R01518, EC 5.4.2.11). Catalysed by 2,3-bisphosphoglycerate-dependent phosphoglycerate mutase: M8233_01625.
- Ammonia <=> L-Glutamine. L-Glutamine + H2O <=> L-Glutamate + Ammonia (R00256, EC 3.5.1.2, 6.3.5.5). Catalysed by glutaminase: M8233_02060, glsA (M8233_03050), glsA (M8233_10585); carbamoyl-phosphate synthase large subunit: carB; carbamoyl-phosphate synthase small subunit: carA; phosphoribosylformylglycinamidine synthase subunit PurQ / glutaminase: purQ (M8233_01045).
- L-Proline <=> (S)-1-Pyrroline-5-carboxylate. L-Proline + NAD+ <=> (S)-1-Pyrroline-5-carboxylate + NADH + H+ (R01248, EC 1.5.1.2). Catalysed by pyrroline-5-carboxylate reductase: proC (M8233_08645).
- L-Proline <=> (S)-1-Pyrroline-5-carboxylate. L-Proline + NADP+ <=> (S)-1-Pyrroline-5-carboxylate + NADPH + H+ (R01251, EC 1.5.1.2). Catalysed by pyrroline-5-carboxylate reductase: proC.
- L-Proline <=> (S)-1-Pyrroline-5-carboxylate. L-Proline + Quinone <=> (S)-1-Pyrroline-5-carboxylate + Hydroquinone (R01253, EC 1.5.5.2). Catalysed by RHH-type transcriptional regulator, proline utilization regulon repressor / proline dehydrogenase / delta 1-pyrroline-5-carboxylate dehydrogenase: M8233_09215.
- ATP + Glycerol <=> ADP + sn-Glycerol 3-phosphate (R00847, EC 2.7.1.30). Catalysed by glycerol kinase: glpK (M8233_10970).
- Links sn-Glycerol 3-phosphate and Glycerol. sn-Glycerol 3-phosphate + H2O <=> Glycerol + Orthophosphate (R00841, EC 3.1.3.21). Catalysed by glycerol-1-phosphatase: M8233_06835.
- Links D-Glyceraldehyde and D-Glycerate. D-Glyceraldehyde + NAD+ + H2O <=> D-Glycerate + NADH + H+ (R01752, EC 1.2.1.3). Catalysed by aldehyde dehydrogenase (NAD+): M8233_00245.
- Phosphatidate <=> CDP-diacylglycerol. CTP + Phosphatidate <=> Diphosphate + CDP-diacylglycerol (R01799, EC 2.7.7.41). Catalysed by phosphatidate cytidylyltransferase: M8233_03125.
- Phosphatidate <=> 1-Acyl-sn-glycerol 3-phosphate. Phosphatidate + CoA <=> 1-Acyl-sn-glycerol 3-phosphate + Acyl-CoA (R02241, EC 2.3.1.51). Catalysed by 1-acyl-sn-glycerol-3-phosphate acyltransferase: M8233_05335, M8233_06610.
- ADP <=> ATP. ATP + NDP <=> ADP + Nucleoside triphosphate (R00331, EC 2.7.4.6). Catalysed by nucleoside-diphosphate kinase: ndk (M8233_04705).
- L-Glutamate 5-semialdehyde <=> L-Glutamyl 5-phosphate. L-Glutamate 5-semialdehyde + Orthophosphate + NADP+ <=> L-Glutamyl 5-phosphate + NADPH + H+ (R03313, EC 1.2.1.41). Catalysed by glutamate-5-semialdehyde dehydrogenase: M8233_04740.
- N-Acetyl-L-glutamate 5-semialdehyde <=> N-Acetyl-L-glutamate 5-phosphate. N-Acetyl-L-glutamate 5-semialdehyde + Orthophosphate + NADP+ <=> N-Acetyl-L-glutamate 5-phosphate + NADPH + H+ (R03443, EC 1.2.1.38). Catalysed by N-acetyl-gamma-glutamyl-phosphate reductase: argC (M8233_06910).
- sn-Glycerol 3-phosphate <=> Glycerone phosphate. sn-Glycerol 3-phosphate + NAD+ <=> Glycerone phosphate + NADH + H+ (R00842, EC 1.1.1.94). Catalysed by glycerol-3-phosphate dehydrogenase (NAD(P)+): M8233_04125.
- sn-Glycerol 3-phosphate <=> Glycerone phosphate. sn-Glycerol 3-phosphate + NADP+ <=> Glycerone phosphate + NADPH + H+ (R00844, EC 1.1.1.94). Catalysed by glycerol-3-phosphate dehydrogenase (NAD(P)+): M8233_04125.
- sn-Glycerol 3-phosphate <=> Glycerone phosphate. sn-Glycerol 3-phosphate + FAD <=> Glycerone phosphate + FADH2 (R00848, EC 1.1.5.3). Catalysed by glycerol-3-phosphate dehydrogenase: M8233_10960.
- D-Ribulose 5-phosphate <=> D-Xylulose 5-phosphate (R01529, EC 5.1.3.1). Catalysed by ribulose-phosphate 3-epimerase: rpe (M8233_05040).
- 2-Polyprenyl-6-methoxy-1,4-benzoquinone <=> 2-Polyprenyl-3-methyl-6-methoxy-1,4-benzoquinone. 2-Polyprenyl-6-methoxy-1,4-benzoquinone + S-Adenosyl-L-methionine <=> 2-Polyprenyl-3-methyl-6-methoxy-1,4-benzoquinone + S-Adenosyl-L-homocysteine (R08774). Catalysed by demethylmenaquinone methyltransferase / 2-methoxy-6-polyprenyl-1,4-benzoquinol methylase: M8233_10545.
- D-Fructose 6-phosphate <=> D-Fructose 1,6-bisphosphate. ATP + D-Fructose 6-phosphate <=> ADP + D-Fructose 1,6-bisphosphate (R00756, EC 2.7.1.11). Catalysed by ATP-dependent phosphofructokinase / diphosphate-dependent phosphofructokinase: M8233_08310.
- D-Fructose 1,6-bisphosphate <=> Glycerone phosphate + D-Glyceraldehyde 3-phosphate (R01068, EC 4.1.2.13). Catalysed by fructose-bisphosphate aldolase, class I: M8233_02975; fructose-bisphosphate aldolase, class II: fbaA (M8233_00770).
- D-Glyceraldehyde 3-phosphate <=> Glycerone phosphate (R01015, EC 5.3.1.1). Catalysed by triosephosphate isomerase (TIM): tpiA (M8233_05375).
- D-Glyceraldehyde 3-phosphate <=> 3-Phospho-D-glyceroyl phosphate. D-Glyceraldehyde 3-phosphate + Orthophosphate + NAD+ <=> 3-Phospho-D-glyceroyl phosphate + NADH + H+ (R01061, EC 1.2.1.12, 1.2.1.59). Catalysed by glyceraldehyde 3-phosphate dehydrogenase (phosphorylating): M8233_04455, gap (M8233_05365); glyceraldehyde-3-phosphate dehydrogenase (NAD(P)+) (phosphorylating): M8233_02980.
- D-Glyceraldehyde 3-phosphate <=> 3-Phospho-D-glyceroyl phosphate. D-Glyceraldehyde 3-phosphate + Orthophosphate + NADP+ <=> 3-Phospho-D-glyceroyl phosphate + NADPH + H+ (R01063, EC 1.2.1.59). Catalysed by glyceraldehyde-3-phosphate dehydrogenase (NAD(P)+) (phosphorylating): M8233_02980.
- D-Glyceraldehyde 3-phosphate + D-Fructose 6-phosphate <=> D-Erythrose 4-phosphate + D-Xylulose 5-phosphate. D-Fructose 6-phosphate + D-Glyceraldehyde 3-phosphate <=> D-Erythrose 4-phosphate + D-Xylulose 5-phosphate (R01067, EC 2.2.1.1). Catalysed by transketolase: tkt (M8233_05405).
- D-Glyceraldehyde 3-phosphate + Sedoheptulose 7-phosphate <=> D-Xylulose 5-phosphate + D-Ribose 5-phosphate. Sedoheptulose 7-phosphate + D-Glyceraldehyde 3-phosphate <=> D-Ribose 5-phosphate + D-Xylulose 5-phosphate (R01641, EC 2.2.1.1). Catalysed by transketolase: tkt.
- D-Ribose 5-phosphate <=> 5-Phospho-alpha-D-ribose 1-diphosphate. ATP + D-Ribose 5-phosphate <=> AMP + 5-Phospho-alpha-D-ribose 1-diphosphate (R01049, EC 2.7.6.1). Catalysed by ribose-phosphate pyrophosphokinase: M8233_02505.
- D-Ribose 5-phosphate <=> D-Ribulose 5-phosphate (R01056, EC 5.3.1.6). Catalysed by ribose 5-phosphate isomerase B: M8233_04575.
- D-Glyceraldehyde 3-phosphate + Sedoheptulose 7-phosphate <=> D-Erythrose 4-phosphate + D-Fructose 6-phosphate. Sedoheptulose 7-phosphate + D-Glyceraldehyde 3-phosphate <=> D-Erythrose 4-phosphate + D-Fructose 6-phosphate (R08575, EC 2.2.1.2). Catalysed by transaldolase: tal (M8233_05400).
- D-Fructose 6-phosphate <=> D-Fructose 1,6-bisphosphate. D-Fructose 1,6-bisphosphate + H2O <=> D-Fructose 6-phosphate + Orthophosphate (R00762, EC 3.1.3.11). Catalysed by fructose-1,6-bisphosphatase II: glpX (M8233_02375).
- D-Fructose 6-phosphate <=> D-Fructose 1,6-bisphosphate. Diphosphate + D-Fructose 6-phosphate <=> Orthophosphate + D-Fructose 1,6-bisphosphate (R00764, EC 2.7.1.90). Catalysed by ATP-dependent phosphofructokinase / diphosphate-dependent phosphofructokinase: M8233_08310.
- 2-Oxoadipate <=> Glutaryl-CoA. 2-Oxoadipate + CoA + NAD+ <=> Glutaryl-CoA + CO2 + NADH + H+ (R01933, EC 1.2.1.-). Catalysed by dihydrolipoyl dehydrogenase: lpdA.
- Glutaryl-CoA <=> Crotonoyl-CoA. Glutaryl-CoA + Electron-transferring flavoprotein <=> Crotonoyl-CoA + Reduced electron-transferring flavoprotein + CO2 (R02488, EC 1.3.8.6). Catalysed by glutaryl-CoA dehydrogenase: M8233_01250, M8233_01330, M8233_01440, M8233_09280, M8233_09850, M8233_11090.
- Indole <=> L-Tryptophan. L-Serine + Indole <=> L-Tryptophan + H2O (R00674, EC 4.2.1.20). Catalysed by tryptophan synthase alpha chain: trpA; tryptophan synthase beta chain: trpB.
- meso-2,6-Diaminoheptanedioate <=> L-2-Amino-6-oxoheptanedioate. meso-2,6-Diaminoheptanedioate + NADP+ + H2O <=> L-2-Amino-6-oxoheptanedioate + Ammonia + NADPH + H+ (R02755, EC 1.4.1.16). Catalysed by diaminopimelate dehydrogenase: M8233_09045.
- Agmatine <=> N-Carbamoylputrescine. Agmatine + H2O <=> N-Carbamoylputrescine + Ammonia (R01416, EC 3.5.3.12). Catalysed by agmatine deiminase: M8233_09220.
- Propanoyl-CoA <=> (S)-Methylmalonyl-CoA. ATP + Propanoyl-CoA + HCO3- <=> ADP + Orthophosphate + (S)-Methylmalonyl-CoA (R01859, EC 6.4.1.3). Catalysed by acetyl-CoA/propionyl-CoA/long-chain acyl-CoA carboxylase, biotin carboxylase, biotin carboxyl carrier protein: M8233_02730, M8233_09135; propionyl-CoA/long-chain acyl-CoA carboxylase carboxyl transferase subunit: M8233_02750.
- Prephenate <=> 3-(4-Hydroxyphenyl)pyruvate. Prephenate + NAD+ <=> 3-(4-Hydroxyphenyl)pyruvate + CO2 + NADH + H+ (R01728, EC 1.3.1.12). Catalysed by prephenate dehydrogenase: M8233_06745.
- Isocitrate <=> Oxalosuccinate. Isocitrate + NADP+ <=> Oxalosuccinate + NADPH + H+ (R01899, EC 1.1.1.42). Catalysed by isocitrate dehydrogenase: M8233_02045.
- Oxalosuccinate <=> 2-Oxoglutarate. Oxalosuccinate <=> 2-Oxoglutarate + CO2 (R00268, EC 1.1.1.42). Catalysed by isocitrate dehydrogenase: M8233_02045.
- (S)-Malate <=> Oxaloacetate. (S)-Malate + Quinone <=> Oxaloacetate + Hydroquinone (R00361, EC 1.1.5.4). Catalysed by malate dehydrogenase (quinone): M8233_03950.
- (S)-Malate <=> Fumarate. (S)-Malate <=> Fumarate + H2O (R01082, EC 4.2.1.2). Catalysed by fumarate hydratase, class II: M8233_02360.
- D-Glucose 1-phosphate <=> alpha-D-Glucose 6-phosphate (R00959, EC 5.4.2.2). Catalysed by phosphoglucomutase: pgm (M8233_00250).
- alpha-D-Glucose 6-phosphate <=> beta-D-Glucose 6-phosphate (R02739, EC 5.3.1.9). Catalysed by glucose-6-phosphate isomerase: M8233_05395.
- beta-D-Glucose 6-phosphate <=> D-Glucono-1,5-lactone 6-phosphate. beta-D-Glucose 6-phosphate + NADP+ <=> D-Glucono-1,5-lactone 6-phosphate + NADPH + H+ (R02736, EC 1.1.1.363, 1.1.1.49). Catalysed by glucose-6-phosphate 1-dehydrogenase: zwf (M8233_05390).
- 6-Phospho-D-gluconate <=> D-Ribulose 5-phosphate. 6-Phospho-D-gluconate + NADP+ <=> D-Ribulose 5-phosphate + CO2 + NADPH + H+ (R01528, EC 1.1.1.44). Catalysed by 6-phosphogluconate dehydrogenase: gndA (M8233_04405).
- 6-Phospho-D-gluconate <=> D-Ribulose 5-phosphate. 6-Phospho-D-gluconate + NAD+ <=> D-Ribulose 5-phosphate + CO2 + NADH + H+ (R10221, EC 1.1.1.343). Catalysed by 6-phosphogluconate dehydrogenase: gndA.
- beta-D-Glucose 6-phosphate <=> D-Glucono-1,5-lactone 6-phosphate. beta-D-Glucose 6-phosphate + NAD+ <=> D-Glucono-1,5-lactone 6-phosphate + NADH + H+ (R10907, EC 1.1.1.363). Catalysed by glucose-6-phosphate 1-dehydrogenase: zwf.
- alpha-D-Glucose 6-phosphate <=> beta-D-Fructose 6-phosphate (R02740, EC 5.3.1.9). Catalysed by glucose-6-phosphate isomerase: M8233_05395.
- alpha-D-Glucose 6-phosphate <=> D-Fructose 6-phosphate (R13199, EC 5.3.1.9). Catalysed by glucose-6-phosphate isomerase: M8233_05395.
- D-Glucose 1-phosphate <=> D-Glucose 6-phosphate (R08639, EC 5.4.2.2). Catalysed by phosphoglucomutase: pgm.
- D-Glucose 6-phosphate <=> D-Fructose 6-phosphate (R00771, EC 5.3.1.9). Catalysed by glucose-6-phosphate isomerase: M8233_05395.
- D-Glucose 6-phosphate <=> 1D-myo-Inositol 3-phosphate (R07324, EC 5.5.1.4). Catalysed by myo-inositol-1-phosphate synthase: M8233_11160.
- 1D-myo-Inositol 3-phosphate <=> myo-Inositol. 1D-myo-Inositol 3-phosphate + H2O <=> myo-Inositol + Orthophosphate (R01187, EC 3.1.3.25). Catalysed by myo-inositol-1(or 4)-monophosphatase: M8233_01975, M8233_02780.
- Starch <=> D-Glucose 1-phosphate. Starch + Orthophosphate <=> Amylose + D-Glucose 1-phosphate (R02111, EC 2.4.1.1). Catalysed by 4-alpha-glucanotransferase: malQ (M8233_05565).
- L-Homoserine <=> O-Succinyl-L-homoserine. Succinyl-CoA + L-Homoserine <=> CoA + O-Succinyl-L-homoserine (R01777, EC 2.3.1.46). Catalysed by homoserine O-acetyltransferase/O-succinyltransferase: M8233_02830.
- O-Succinyl-L-homoserine <=> Succinate + L-Cystathionine. O-Succinyl-L-homoserine + L-Cysteine <=> L-Cystathionine + Succinate (R03260, EC 2.5.1.48). Catalysed by cystathionine gamma-synthase: M8233_08415, M8233_10075.
- Succinate <=> Succinyl-CoA. ATP + Succinate + CoA <=> ADP + Orthophosphate + Succinyl-CoA (R00405, EC 6.2.1.5). Catalysed by succinyl-CoA synthetase alpha subunit: sucD (M8233_01895); succinyl-CoA synthetase beta subunit: sucC (M8233_01890).
- Succinate <=> Fumarate. Quinone + Succinate <=> Hydroquinone + Fumarate (R02164, EC 1.3.5.1). Catalysed by succinate dehydrogenase flavoprotein subunit: sdhA (M8233_02190); succinate dehydrogenase iron-sulfur subunit: M8233_02185; succinate dehydrogenase cytochrome b subunit: sdhC (M8233_02200); succinate dehydrogenase membrane anchor subunit: M8233_02195.
- Succinate <=> Succinyl-CoA. Succinyl-CoA + Acetate <=> Acetyl-CoA + Succinate (R10343, EC 2.8.3.18). Catalysed by succinyl-CoA:acetate CoA-transferase: M8233_07590.
- L-Threonine <=> Glycine. L-Threonine <=> Glycine + Acetaldehyde (R00751, EC 4.1.2.48). Catalysed by threonine aldolase: M8233_00220.
- L-Threonine <=> 2-Oxobutanoate. L-Threonine <=> 2-Oxobutanoate + Ammonia (R00996, EC 4.3.1.19). Catalysed by threonine dehydratase: ilvA.
- Fe-coproporphyrin III <=> Coproporphyrin III. Fe-coproporphyrin III + 2 H+ <=> Coproporphyrin III + Fe2+ (R11329, EC 4.99.1.9). Catalysed by protoporphyrin/coproporphyrin ferrochelatase: M8233_07260.
- Aminofructose 6-phosphate <=> Iminoerythrose 4-phosphate. Aminofructose 6-phosphate + D-Ribose 5-phosphate <=> Iminoerythrose 4-phosphate + Sedoheptulose 7-phosphate (R06590, EC 2.2.1.1). Catalysed by transketolase: tkt.
- AMP <=> ADP. ATP + AMP <=> 2 ADP (R00127, EC 2.7.4.3). Catalysed by adenylate kinase: M8233_08105.
- IMP <=> 1-(5'-Phosphoribosyl)-5-formamido-4-imidazolecarboxamide. IMP + H2O <=> 1-(5'-Phosphoribosyl)-5-formamido-4-imidazolecarboxamide (R01127, EC 3.5.4.10). Catalysed by phosphoribosylaminoimidazolecarboxamide formyltransferase / IMP cyclohydrolase: purH (M8233_02035).
- IMP <=> Xanthosine 5'-phosphate. IMP + NAD+ + H2O <=> Xanthosine 5'-phosphate + NADH + H+ (R01130, EC 1.1.1.205). Catalysed by IMP dehydrogenase: M8233_07875, guaB (M8233_07880).
- Xanthosine 5'-phosphate <=> Xanthine. Xanthosine 5'-phosphate + Diphosphate <=> Xanthine + 5-Phospho-alpha-D-ribose 1-diphosphate (R02142, EC 2.4.2.8). Catalysed by hypoxanthine phosphoribosyltransferase: hpt (M8233_00330).
- Xanthosine <=> Xanthine. Xanthosine + H2O <=> Xanthine + D-Ribose (R02143, EC 3.2.2.1). Catalysed by purine nucleosidase: M8233_03060.
- Xanthosine <=> Xanthine. Xanthosine + Orthophosphate <=> Xanthine + alpha-D-Ribose 1-phosphate (R02297, EC 2.4.2.1). Catalysed by purine-nucleoside phosphorylase: M8233_02715.
- Sulfate <=> Adenylyl sulfate. ATP + Sulfate <=> Diphosphate + Adenylyl sulfate (R00529, EC 2.7.7.4). Catalysed by sulfate adenylyltransferase subunit 1: M8233_04660; sulfate adenylyltransferase subunit 2: cysD (M8233_04655).
- (S)-Lactate <=> Pyruvate. (S)-Lactate + NAD+ <=> Pyruvate + NADH + H+ (R00703, EC 1.1.1.27). Catalysed by L-lactate dehydrogenase: M8233_10315.
- Ethanol <=> Acetaldehyde. Ethanol + NAD+ <=> Acetaldehyde + NADH + H+ (R00754, EC 1.1.1.1). Catalysed by alcohol dehydrogenase, propanol-preferring: adhP (M8233_10280).
- 5-Phosphoribosylamine <=> 5-Phospho-alpha-D-ribose 1-diphosphate. 5-Phosphoribosylamine + Diphosphate + L-Glutamate <=> L-Glutamine + 5-Phospho-alpha-D-ribose 1-diphosphate + H2O (R01072, EC 2.4.2.14). Catalysed by amidophosphoribosyltransferase: purF (M8233_08840).
- L-Leucine <=> 4-Methyl-2-oxopentanoate. L-Leucine + 2-Oxoglutarate <=> 4-Methyl-2-oxopentanoate + L-Glutamate (R01090, EC 2.6.1.42). Catalysed by branched-chain amino acid aminotransferase: M8233_04035.
- Butanoyl-CoA <=> Crotonoyl-CoA. Butanoyl-CoA + FAD <=> FADH2 + Crotonoyl-CoA (R01175, EC 1.3.3.6). Catalysed by acyl-CoA oxidase: M8233_05540.
- alpha-D-Glucose <=> beta-D-Glucose (R01602, EC 5.1.3.3). Catalysed by aldose 1-epimerase: M8233_02295.
- beta-D-Glucose <=> beta-D-Glucose 6-phosphate. Polyphosphate + beta-D-Glucose <=> Polyphosphate + beta-D-Glucose 6-phosphate (R02187, EC 2.7.1.63). Catalysed by polyphosphate glucokinase: M8233_06460.
- Apo-[acyl-carrier protein] <=> Acyl-carrier protein. CoA + Apo-[acyl-carrier protein] <=> Adenosine 3',5'-bisphosphate + Acyl-carrier protein (R01625, EC 2.7.8.7). Catalysed by holo-[acyl-carrier protein] synthase: M8233_07995.
- (S)-3-Hydroxybutanoyl-CoA <=> Acetoacetyl-CoA. (S)-3-Hydroxybutanoyl-CoA + NAD+ <=> Acetoacetyl-CoA + NADH + H+ (R01975, EC 1.1.1.35). Catalysed by 3-hydroxyacyl-CoA dehydrogenase / enoyl-CoA hydratase / 3-hydroxybutyryl-CoA epimerase: M8233_09860.
- alpha-D-Glucose <=> alpha-D-Glucose 6-phosphate. Polyphosphate + alpha-D-Glucose <=> Polyphosphate + alpha-D-Glucose 6-phosphate (R02189, EC 2.7.1.63). Catalysed by polyphosphate glucokinase: M8233_06460.
- N-Acetylornithine <=> N-Acetyl-L-glutamate 5-semialdehyde. N-Acetylornithine + 2-Oxoglutarate <=> N-Acetyl-L-glutamate 5-semialdehyde + L-Glutamate (R02283, EC 2.6.1.11). Catalysed by acetylornithine/N-succinyldiaminopimelate aminotransferase: M8233_06895.
- (R,R)-Butane-2,3-diol <=> (R)-Acetoin. (R,R)-Butane-2,3-diol + NAD+ <=> (R)-Acetoin + NADH + H+ (R02946, EC 1.1.1.4). Catalysed by (R,R)-butanediol dehydrogenase / meso-butanediol dehydrogenase / diacetyl reductase: M8233_03525.
- (S)-3-Hydroxybutanoyl-CoA <=> Crotonoyl-CoA. (S)-3-Hydroxybutanoyl-CoA <=> Crotonoyl-CoA + H2O (R03026, EC 4.2.1.17). Catalysed by enoyl-CoA hydratase: M8233_01220; 3-hydroxyacyl-CoA dehydrogenase / enoyl-CoA hydratase / 3-hydroxybutyryl-CoA epimerase: M8233_09860.
- (S)-2-Methylbutanoyl-CoA <=> 2-Methylbut-2-enoyl-CoA. (S)-2-Methylbutanoyl-CoA + Acceptor <=> 2-Methylbut-2-enoyl-CoA + Reduced acceptor (R03172, EC 1.3.8.5). Catalysed by short-chain 2-methylacyl-CoA dehydrogenase: M8233_03170.
- Links (S)-2-Methylbutanoyl-CoA and CoA. (S)-2-Methylbutanoyl-CoA + Enzyme N6-(dihydrolipoyl)lysine <=> CoA + [Dihydrolipoyllysine-residue (2-methylpropanoyl)transferase] S-(2-methylbutanoyl)dihydrolipoyllysine (R03174, EC 2.3.1.168). Catalysed by 2-oxoisovalerate dehydrogenase E2 component (dihydrolipoyl transacylase): M8233_03145, M8233_08515.
- 5-Phosphoribosylamine <=> 5'-Phosphoribosylglycinamide. ATP + 5-Phosphoribosylamine + Glycine <=> ADP + Orthophosphate + 5'-Phosphoribosylglycinamide (R04144, EC 6.3.4.13). Catalysed by phosphoribosylamine---glycine ligase: purD (M8233_08795).
- 5'-Phosphoribosylglycinamide <=> 5'-Phosphoribosyl-N-formylglycinamide. 10-Formyltetrahydrofolate + 5'-Phosphoribosylglycinamide <=> Tetrahydrofolate + 5'-Phosphoribosyl-N-formylglycinamide (R04325, EC 2.1.2.2). Catalysed by phosphoribosylglycinamide formyltransferase 1: purN (M8233_02025).
- 5'-Phosphoribosyl-N-formylglycinamide <=> 2-(Formamido)-N1-(5'-phosphoribosyl)acetamidine. ATP + 5'-Phosphoribosyl-N-formylglycinamide + L-Glutamine + H2O <=> ADP + Orthophosphate + 2-(Formamido)-N1-(5'-phosphoribosyl)acetamidine + L-Glutamate (R04463, EC 6.3.5.3). Catalysed by phosphoribosylformylglycinamidine synthase subunit PurS: purS (M8233_01050); phosphoribosylformylglycinamidine synthase subunit PurQ / glutaminase: purQ; phosphoribosylformylglycinamidine synthase subunit PurL: purL (M8233_01040).
- 2-(Formamido)-N1-(5'-phosphoribosyl)acetamidine <=> Aminoimidazole ribotide. ATP + 2-(Formamido)-N1-(5'-phosphoribosyl)acetamidine <=> ADP + Orthophosphate + Aminoimidazole ribotide (R04208, EC 6.3.3.1). Catalysed by phosphoribosylformylglycinamidine cyclo-ligase: purM (M8233_08845).
- Aminoimidazole ribotide <=> 5-Carboxyamino-1-(5-phospho-D-ribosyl)imidazole. ATP + Aminoimidazole ribotide + HCO3- <=> ADP + Orthophosphate + 5-Carboxyamino-1-(5-phospho-D-ribosyl)imidazole (R07404, EC 6.3.4.18). Catalysed by 5-(carboxyamino)imidazole ribonucleotide synthase: M8233_02395.
- 5-Carboxyamino-1-(5-phospho-D-ribosyl)imidazole <=> 1-(5-Phospho-D-ribosyl)-5-amino-4-imidazolecarboxylate (R07405, EC 5.4.99.18). Catalysed by 5-(carboxyamino)imidazole ribonucleotide mutase: purE (M8233_02390).
- 1-(5-Phospho-D-ribosyl)-5-amino-4-imidazolecarboxylate <=> 1-(5'-Phosphoribosyl)-5-amino-4-(N-succinocarboxamide)-imidazole. ATP + 1-(5-Phospho-D-ribosyl)-5-amino-4-imidazolecarboxylate + L-Aspartate <=> ADP + Orthophosphate + 1-(5'-Phosphoribosyl)-5-amino-4-(N-succinocarboxamide)-imidazole (R04591, EC 6.3.2.6). Catalysed by phosphoribosylaminoimidazole-succinocarboxamide synthase: M8233_08790.
- 1-(5'-Phosphoribosyl)-5-amino-4-(N-succinocarboxamide)-imidazole <=> 1-(5'-Phosphoribosyl)-5-amino-4-imidazolecarboxamide. 1-(5'-Phosphoribosyl)-5-amino-4-(N-succinocarboxamide)-imidazole <=> Fumarate + 1-(5'-Phosphoribosyl)-5-amino-4-imidazolecarboxamide (R04559, EC 4.3.2.2). Catalysed by adenylosuccinate lyase: purB (M8233_09795).
- 1-(5'-Phosphoribosyl)-5-amino-4-imidazolecarboxamide <=> 1-(5'-Phosphoribosyl)-5-formamido-4-imidazolecarboxamide. 10-Formyltetrahydrofolate + 1-(5'-Phosphoribosyl)-5-amino-4-imidazolecarboxamide <=> Tetrahydrofolate + 1-(5'-Phosphoribosyl)-5-formamido-4-imidazolecarboxamide (R04560, EC 2.1.2.3). Catalysed by phosphoribosylaminoimidazolecarboxamide formyltransferase / IMP cyclohydrolase: purH.
- (2S,3S)-3-Hydroxy-2-methylbutanoyl-CoA <=> 2-Methylacetoacetyl-CoA. (2S,3S)-3-Hydroxy-2-methylbutanoyl-CoA + NAD+ <=> 2-Methylacetoacetyl-CoA + NADH + H+ (R04203, EC 1.1.1.35). Catalysed by 3-hydroxyacyl-CoA dehydrogenase / enoyl-CoA hydratase / 3-hydroxybutyryl-CoA epimerase: M8233_09860.
- (2S,3S)-3-Hydroxy-2-methylbutanoyl-CoA <=> 2-Methylbut-2-enoyl-CoA. (2S,3S)-3-Hydroxy-2-methylbutanoyl-CoA <=> 2-Methylbut-2-enoyl-CoA + H2O (R04204, EC 4.2.1.17). Catalysed by enoyl-CoA hydratase: M8233_01220; 3-hydroxyacyl-CoA dehydrogenase / enoyl-CoA hydratase / 3-hydroxybutyryl-CoA epimerase: M8233_09860.
- 2-Octaprenyl-6-methoxy-1,4-benzoquinone <=> 2-Octaprenyl-3-methyl-6-methoxy-1,4-benzoquinone. 2-Octaprenyl-6-methoxy-1,4-benzoquinone + S-Adenosyl-L-methionine <=> 2-Octaprenyl-3-methyl-6-methoxy-1,4-benzoquinone + S-Adenosyl-L-homocysteine (R04990). Catalysed by demethylmenaquinone methyltransferase / 2-methoxy-6-polyprenyl-1,4-benzoquinol methylase: M8233_10545.
- meso-2,3-Butanediol <=> (S)-Acetoin. meso-2,3-Butanediol + NAD+ <=> (S)-Acetoin + NADH + H+ (R10504, EC 1.1.1.-). Catalysed by (R,R)-butanediol dehydrogenase / meso-butanediol dehydrogenase / diacetyl reductase: M8233_03525.
- Very-long-chain acyl-CoA <=> Very-long-chain alpha-carboxyacyl-CoA. ATP + Very-long-chain acyl-CoA + HCO3- <=> ADP + Orthophosphate + Very-long-chain alpha-carboxyacyl-CoA (R13256, EC 6.4.1.-). Catalysed by acetyl-CoA/propionyl-CoA/long-chain acyl-CoA carboxylase, biotin carboxylase, biotin carboxyl carrier protein: M8233_02730, M8233_09135; propionyl-CoA/long-chain acyl-CoA carboxylase carboxyl transferase subunit: M8233_02750.
- UDP-glucose <=> D-Glucose 1-phosphate. UTP + D-Glucose 1-phosphate <=> Diphosphate + UDP-glucose (R00289, EC 2.7.7.9). Catalysed by UTP--glucose-1-phosphate uridylyltransferase: galU (M8233_04170).
- D-Fructose <=> D-Fructose 6-phosphate. ATP + D-Fructose <=> ADP + D-Fructose 6-phosphate (R00760, EC 2.7.1.4). Catalysed by fructokinase: M8233_00190.
- Sucrose <=> D-Fructose. Sucrose + H2O <=> D-Fructose + D-Glucose (R00801, EC 3.2.1.20). Catalysed by alpha-glucosidase: M8233_00715.
- (S)-3-Methyl-2-oxopentanoic acid + Enzyme N6-(lipoyl)lysine <=> [Dihydrolipoyllysine-residue (2-methylpropanoyl)transferase] S-(2-methylbutanoyl)dihydrolipoyllysine + CO2 (R04225, EC 1.2.4.4). Catalysed by 2-oxoisovalerate dehydrogenase E1 component subunit alpha: pdhA (M8233_03135), M8233_08525; 2-oxoisovalerate dehydrogenase E1 component subunit beta: M8233_03140, M8233_08520.
- Enzyme N6-(dihydrolipoyl)lysine + NAD+ <=> Enzyme N6-(lipoyl)lysine + NADH + H+ (R07618, EC 1.8.1.4). Catalysed by dihydrolipoyl dehydrogenase: lpdA.

[Modules complete in this genome]
- Valine/isoleucine biosynthesis, pyruvate => valine / 2-oxobutanoate => isoleucine (M00019)
- Cysteine biosynthesis, serine => cysteine (M00021)
- C10-C20 isoprenoid biosynthesis, bacteria (M00364)
- C10-C20 isoprenoid biosynthesis, archaea (M00365)
- Histidine biosynthesis, PRPP => histidine (M00026)
- Glyoxylate cycle (M00012)
- Threonine biosynthesis, aspartate => homoserine => threonine (M00018)
- C5 isoprenoid biosynthesis, non-mevalonate pathway (M00096)
- Leucine biosynthesis, 2-oxoisovalerate => 2-oxoisocaproate (M00432)
- dTDP-L-Rha biosynthesis, Glc-1P => dTDP-L-Rha (M00793)
